L-ornithine biosynthesis II in an organism or community that the file does not name
Subsystem of 1_base (AuReMe/MeneVal), a genome-scale metabolic model of an organism or community that the file does not name. It holds 4 reactions and 5 genes.

- NAD(P)+ + H2O + L-glutamate <-> NAD(P)H + 2-oxoglutarate + ammonium + H+ in the cytosol. Putative glutamate dehydrogenase, encoded by (c0018) or (c2162).
- L-ornithine + 2-oxoglutarate <-> L-glutamate + L-glutamate-5-semialdehyde in the cytosol. Ornithine--oxo-glutarate aminotransferase, encoded by c3828.
- L-glutamate + ATP -> γ-L-glutamyl 5-phosphate + ADP in the cytosol. Glutamate 5-kinase, encoded by c0389.
- H+ + γ-L-glutamyl 5-phosphate + NADPH -> NADP+ + L-glutamate-5-semialdehyde + phosphate in the cytosol. Gamma-glutamyl phosphate reductase, encoded by c0390.